2702.514 (emmamglass/ProbioticsAndWomensHealth): Cyanoamino acid metabolism
Organism: Gardnerella vaginalis
3 reactions and 2 genes.
The model file names no subsystems; reactions are grouped by the subsystem or pathway that their identifiers have in BiGG, VMH, KEGG or MetaCyc, so a group may be only a fragment of its pathway.
The model names genes by KEGG entries, such as now:GBF35_11770. These are probably homologs, not this organism's own genes.

1. (R)-Prunasin beta-D-glucohydrolase, EC 3.2.1.118
   H2O + (R)-Prunasin <-> Mandelonitrile + ALPHA-D-GLUCOSE  (cytosol)
   Genes: now:GBF35_11770 or noa:BKM31_32915

2. amygdalin beta-glucosidase, EC 3.2.1.117
   (R)-Prunasin + ALPHA-D-GLUCOSE <-> (R)-Amygdalin + H2O  (cytosol)
   Genes: now:GBF35_11770 or noa:BKM31_32915

3. rxn40387_c
   UDP-glucose + (R)-Prunasin <-> UDP + (R)-Amygdalin  (cytosol)